One subsystem of Lactobacillus ruminis strain DPC 6830 (Tjmoutinho/Lactobacillus), a genome-scale metabolic model of Ligilactobacillus ruminis: 14 reactions and 12 genes.
The model file names no subsystems; reactions are grouped by the subsystem or pathway that their identifiers have in BiGG, VMH, KEGG or MetaCyc, so a group may be only a fragment of its pathway.

1. Methylthioadenosine methylthioribohydrolase, EC 3.2.2.16, 3.2.2.9
   H2O + 5-Methylthioadenosine <=> Adenine + 5-Methylthio-D-ribose  (cytosol)
   Genes: 1623_._11_._peg_._724 and 1623_._11_._peg_._724

2. S-Adenosyl-L-homocysteine homocysteinylribohydrolase, EC 3.2.2.9
   H2O + S-Adenosyl-homocysteine <=> Adenine + S-Ribosylhomocysteine  (cytosol)
   Genes: 1623_._11_._peg_._724 and 1623_._11_._peg_._724

3. O3-acetyl-L-serine:hydrogen-sulfide 2-amino-2-carboxyethyltransferase, EC 2.5.1.47, 2.5.1.65
   H2S + O-Acetyl-L-serine => Acetate + L-Cysteine  (cytosol)
   Genes: 1623_._11_._peg_._536

4. Acetyl-CoA:L-homoserine O-acetyltransferase, EC 2.3.1.31
   Acetyl-CoA + L-Homoserine => CoA + O-Acetyl-L-homoserine  (cytosol)
   Genes: 1623_._11_._peg_._667

5. O-acetyl-L-homoserine acetate-lyase (L-homocysteine forming)
   H2S2O3 + O-Acetyl-L-homoserine + trdrd => Acetate + H+ + Sulfite + Homocysteine + trdox  (cytosol)
   Genes: 1623_._11_._peg_._1576

6. 5-Methyltetrahydropteroyltri-L-glutamate:L-homocysteine S-methyltransferase, EC 2.1.1.14
   Homocysteine + 5-Methyltetrahydropteroyltri-L-glutamate <=> L-Methionine + Tetrahydropteroyltri-L-glutamate  (cytosol)
   Genes: 1623_._11_._peg_._1958

7. ATP:L-methionine S-adenosyltransferase, EC 2.5.1.6
   H2O + ATP + L-Methionine => Phosphate + PPi + S-Adenosyl-L-methionine + H+  (cytosol)
   Genes: 1623_._11_._peg_._2082

8. 2-keto-4-methylthiobutyrate transamination, EC 2.6.1.5, 2.6.1.57
   L-Glutamate + 4-methylthio 2-oxobutyrate <=> 2-Oxoglutarate + L-Methionine  (cytosol)
   Genes: 1623_._11_._peg_._96

9. S-Adenosyl-L-homocysteine hydrolase, EC 3.3.1.1
   H2O + S-Adenosyl-homocysteine <=> Homocysteine + Adenosine  (cytosol)
   Genes: 1623_._11_._peg_._837

10. 5-Methyltetrahydrofolate:L-homocysteine S-methyltransferase, EC 2.1.1.13
   Homocysteine + 5-Methyltetrahydrofolate => L-Methionine + Tetrahydrofolate  (cytosol)

11. O-acetyl-L-homoserine:hydrogen sulfide S-(3-amino-3-carboxypropyl)transferase, EC 2.5.1.49, 4.2.99.10
   H2S + O-Acetyl-L-homoserine => Acetate + Homocysteine  (cytosol)
   Genes: 1623_._11_._peg_._1576

12. 3-Mercaptolactate:NAD+ oxidoreductase, EC 1.1.1.27
   NAD + 3-Mercaptolactate <=> NADH + H+ + Mercaptopyruvate  (cytosol)
   Genes: 1623_._11_._peg_._1154 or 1623_._11_._peg_._1282

13. Succinyl-CoA:L-homoserine O-succinyltransferase, EC 2.3.1.46
   Succinyl-CoA + L-Homoserine => CoA + O-Succinyl-L-homoserine  (cytosol)
   Genes: 1623_._11_._peg_._1955 or 1623_._11_._peg_._537

14. O4-succinyl-L-homoserine:hydrogen sulfide S-(3-amino-3-carboxypropyl)transferase, EC 2.5.1.-, 2.5.1.48
   H2S + O-Succinyl-L-homoserine => Succinate + Homocysteine  (cytosol)
   Genes: 1623_._11_._peg_._1576

Subsystem: Cysteine and methionine metabolism